One subsystem of The Consensus Genome-Scale Metabolic Model of Yeast (hongzhonglu/digital_cell_course), a genome-scale metabolic model of Saccharomyces cerevisiae S288C: 392 reactions and 28 genes (part 2 of 4).

111. phosphatidyl-N-methylethanolamine methyltransferase (1-18:1, 2-18:1), ER membrane, EC 2.1.1.17, 2.1.1.71
   S-adenosyl-L-methionine + phosphatidyl-N-methylethanolamine (1-18:1, 2-18:1) → H+ + S-adenosyl-L-homocysteine + phosphatidyl-N,N-dimethylethanolamine (1-18:1, 2-18:1)  (endoplasmic reticulum membrane)
   Genes: OPI3
   Evidence: PMID 22345606

112. phosphatidyl-N,N-dimethylethanolamine methyltransferase (1-18:1, 2-18:1), ER membrane, EC 2.1.1.17, 2.1.1.71
   S-adenosyl-L-methionine + phosphatidyl-N,N-dimethylethanolamine (1-18:1, 2-18:1) → H+ + S-adenosyl-L-homocysteine + phosphatidylcholine (1-18:1, 2-18:1)  (endoplasmic reticulum membrane)
   Genes: OPI3
   Evidence: PMID 22345606

113. PC phospholipase B (1-18:1, 2-18:1), ER membrane, EC 3.1.1.5
   H2O + phosphatidylcholine (1-18:1, 2-18:1) → H+ + oleate + 1-acylglycerophosphocholine (18:1)  (endoplasmic reticulum membrane)
   Genes: NTE1
   Evidence: PMID 22345606

114. cholinephosphotransferase (1-16:0, 2-16:1), ER membrane, EC 2.7.8.1, 2.7.8.2
   diglyceride (1-16:0, 2-16:1) + CDP-choline → H+ + CMP + phosphatidylcholine (1-16:0, 2-16:1)  (endoplasmic reticulum membrane)
   Genes: EPT1 or CPT1
   Evidence: PMID 22345606

115. cholinephosphotransferase (1-16:1, 2-16:1), ER membrane, EC 2.7.8.1, 2.7.8.2
   diglyceride (1-16:1, 2-16:1) + CDP-choline → H+ + CMP + phosphatidylcholine (1-16:1, 2-16:1)  (endoplasmic reticulum membrane)
   Genes: EPT1 or CPT1
   Evidence: PMID 22345606

116. cholinephosphotransferase (1-18:0, 2-16:1), ER membrane, EC 2.7.8.1, 2.7.8.2
   diglyceride (1-18:0, 2-16:1) + CDP-choline → H+ + CMP + phosphatidylcholine (1-18:0, 2-16:1)  (endoplasmic reticulum membrane)
   Genes: EPT1 or CPT1
   Evidence: PMID 22345606

117. cholinephosphotransferase (1-18:1, 2-16:1), ER membrane, EC 2.7.8.1, 2.7.8.2
   diglyceride (1-18:1, 2-16:1) + CDP-choline → H+ + CMP + phosphatidylcholine (1-18:1, 2-16:1)  (endoplasmic reticulum membrane)
   Genes: EPT1 or CPT1
   Evidence: PMID 22345606

118. cholinephosphotransferase (1-16:0, 2-18:1), ER membrane, EC 2.7.8.1, 2.7.8.2
   diglyceride (1-16:0, 2-18:1) + CDP-choline → H+ + CMP + phosphatidylcholine (1-16:0, 2-18:1)  (endoplasmic reticulum membrane)
   Genes: EPT1 or CPT1
   Evidence: PMID 22345606

119. cholinephosphotransferase (1-16:1, 2-18:1), ER membrane, EC 2.7.8.1, 2.7.8.2
   diglyceride (1-16:1, 2-18:1) + CDP-choline → H+ + CMP + phosphatidylcholine (1-16:1, 2-18:1)  (endoplasmic reticulum membrane)
   Genes: EPT1 or CPT1
   Evidence: PMID 22345606

120. cholinephosphotransferase (1-18:0, 2-18:1), ER membrane, EC 2.7.8.1, 2.7.8.2
   diglyceride (1-18:0, 2-18:1) + CDP-choline → H+ + CMP + phosphatidylcholine (1-18:0, 2-18:1)  (endoplasmic reticulum membrane)
   Genes: EPT1 or CPT1
   Evidence: PMID 22345606

121. cholinephosphotransferase (1-18:1, 2-18:1), ER membrane, EC 2.7.8.1, 2.7.8.2
   diglyceride (1-18:1, 2-18:1) + CDP-choline → H+ + CMP + phosphatidylcholine (1-18:1, 2-18:1)  (endoplasmic reticulum membrane)
   Genes: EPT1 or CPT1
   Evidence: PMID 22345606

122. PGP phosphatase (1-16:0, 2-16:1), mitochondrial membrane, EC 3.1.3.27
   3-(3-sn-phosphatidyl)-sn-glycerol 1-phosphate (1-16:0, 2-16:1) + H2O → 2 H+ + phosphatidylglycerol (1-16:0, 2-16:1) + phosphate  (mitochondrial membrane)
   Genes: GEP4
   Evidence: PMID 22345606
   Note: model.S(1588,1234) curated (PR #222)

123. PG phospholipase C (1-16:0, 2-16:1), mitochondrial membrane, EC 3.1.4.-
   H2O + phosphatidylglycerol (1-16:0, 2-16:1) → 2 H+ + glycerol 3-phosphate + diglyceride (1-16:0, 2-16:1)  (mitochondrial membrane)
   Genes: PGC1
   Evidence: PMID 22345606
   Note: model.S(1588,1772) curated (PR #222)

124. PGP phosphatase (1-16:1, 2-16:1), mitochondrial membrane, EC 3.1.3.27
   3-(3-sn-phosphatidyl)-sn-glycerol 1-phosphate (1-16:1, 2-16:1) + H2O → 2 H+ + phosphate + phosphatidylglycerol (1-16:1, 2-16:1)  (mitochondrial membrane)
   Genes: GEP4
   Evidence: PMID 22345606
   Note: model.S(1588,1235) curated (PR #222)

125. PG phospholipase C (1-16:1, 2-16:1), mitochondrial membrane, EC 3.1.4.-
   H2O + phosphatidylglycerol (1-16:1, 2-16:1) → 2 H+ + glycerol 3-phosphate + diglyceride (1-16:1, 2-16:1)  (mitochondrial membrane)
   Genes: PGC1
   Evidence: PMID 22345606
   Note: model.S(1588,1773) curated (PR #222)

126. PGP phosphatase (1-18:0, 2-16:1), mitochondrial membrane, EC 3.1.3.27
   3-(3-sn-phosphatidyl)-sn-glycerol 1-phosphate (1-18:0, 2-16:1) + H2O → 2 H+ + phosphate + phosphatidylglycerol (1-18:0, 2-16:1)  (mitochondrial membrane)
   Genes: GEP4
   Evidence: PMID 22345606
   Note: model.S(1588,1236) curated (PR #222)

127. PG phospholipase C (1-18:0, 2-16:1), mitochondrial membrane, EC 3.1.4.-
   H2O + phosphatidylglycerol (1-18:0, 2-16:1) → 2 H+ + glycerol 3-phosphate + diglyceride (1-18:0, 2-16:1)  (mitochondrial membrane)
   Genes: PGC1
   Evidence: PMID 22345606
   Note: model.S(1588,1774) curated (PR #222)

128. PGP phosphatase (1-18:1, 2-16:1), mitochondrial membrane, EC 3.1.3.27
   3-(3-sn-phosphatidyl)-sn-glycerol 1-phosphate (1-18:1, 2-16:1) + H2O → 2 H+ + phosphate + phosphatidylglycerol (1-18:1, 2-16:1)  (mitochondrial membrane)
   Genes: GEP4
   Evidence: PMID 22345606
   Note: model.S(1588,1237) curated (PR #222)

129. PG phospholipase C (1-18:1, 2-16:1), mitochondrial membrane, EC 3.1.4.-
   H2O + phosphatidylglycerol (1-18:1, 2-16:1) → 2 H+ + glycerol 3-phosphate + diglyceride (1-18:1, 2-16:1)  (mitochondrial membrane)
   Genes: PGC1
   Evidence: PMID 22345606
   Note: model.S(1588,1775) curated (PR #222)

130. PGP phosphatase (1-16:0, 2-18:1), mitochondrial membrane, EC 3.1.3.27
   3-(3-sn-phosphatidyl)-sn-glycerol 1-phosphate (1-16:0, 2-18:1) + H2O → 2 H+ + phosphate + phosphatidylglycerol (1-16:0, 2-18:1)  (mitochondrial membrane)
   Genes: GEP4
   Evidence: PMID 22345606
   Note: model.S(1588,1238) curated (PR #222)

131. PG phospholipase C (1-16:0, 2-18:1), mitochondrial membrane, EC 3.1.4.-
   H2O + phosphatidylglycerol (1-16:0, 2-18:1) → 2 H+ + glycerol 3-phosphate + diglyceride (1-16:0, 2-18:1)  (mitochondrial membrane)
   Genes: PGC1
   Evidence: PMID 22345606
   Note: model.S(1588,1776) curated (PR #222)

132. PGP phosphatase (1-16:1, 2-18:1), mitochondrial membrane, EC 3.1.3.27
   3-(3-sn-phosphatidyl)-sn-glycerol 1-phosphate (1-16:1, 2-18:1) + H2O → 2 H+ + phosphate + phosphatidylglycerol (1-16:1, 2-18:1)  (mitochondrial membrane)
   Genes: GEP4
   Evidence: PMID 22345606
   Note: model.S(1588,1239) curated (PR #222)

133. PG phospholipase C (1-16:1, 2-18:1), mitochondrial membrane, EC 3.1.4.-
   H2O + phosphatidylglycerol (1-16:1, 2-18:1) → 2 H+ + glycerol 3-phosphate + diglyceride (1-16:1, 2-18:1)  (mitochondrial membrane)
   Genes: PGC1
   Evidence: PMID 22345606
   Note: model.S(1588,1777) curated (PR #222)

134. PC phospholipase B (1-16:0, 2-16:1), cell envelope, EC 3.1.1.5
   phosphatidylcholine (1-16:0, 2-16:1) + H2O → H+ + 1-acylglycerophosphocholine (16:0) + palmitoleate  (cell envelope)
   Genes: PLB1
   Evidence: PMID 22345606

135. LPC phospholipase B (16:0), cell envelope, EC 3.1.1.5
   H2O + 1-acylglycerophosphocholine (16:0) → H+ + sn-glycero-3-phosphocholine + palmitate  (cell envelope)
   Genes: PLB1
   Evidence: PMID 22345606

136. PC phospholipase B (1-16:1, 2-16:1), cell envelope, EC 3.1.1.5
   H2O + phosphatidylcholine (1-16:1, 2-16:1) → H+ + palmitoleate + 1-acylglycerophosphocholine (16:1)  (cell envelope)
   Genes: PLB1
   Evidence: PMID 22345606

137. LPC phospholipase B (16:1), cell envelope, EC 3.1.1.5
   H2O + 1-acylglycerophosphocholine (16:1) → H+ + sn-glycero-3-phosphocholine + palmitoleate  (cell envelope)
   Genes: PLB1
   Evidence: PMID 22345606

138. PC phospholipase B (1-18:0, 2-16:1), cell envelope, EC 3.1.1.5
   H2O + phosphatidylcholine (1-18:0, 2-16:1) → H+ + palmitoleate + 1-acylglycerophosphocholine (18:0)  (cell envelope)
   Genes: PLB1
   Evidence: PMID 22345606

139. LPC phospholipase B (18:0), cell envelope, EC 3.1.1.5
   H2O + 1-acylglycerophosphocholine (18:0) → H+ + sn-glycero-3-phosphocholine + stearate  (cell envelope)
   Genes: PLB1
   Evidence: PMID 22345606

140. PC phospholipase B (1-18:1, 2-16:1), cell envelope, EC 3.1.1.5
   H2O + phosphatidylcholine (1-18:1, 2-16:1) → H+ + palmitoleate + 1-acylglycerophosphocholine (18:1)  (cell envelope)
   Genes: PLB1
   Evidence: PMID 22345606

141. LPC phospholipase B (18:1), cell envelope, EC 3.1.1.5
   H2O + 1-acylglycerophosphocholine (18:1) → H+ + sn-glycero-3-phosphocholine + oleate  (cell envelope)
   Genes: PLB1
   Evidence: PMID 22345606

142. PC phospholipase B (1-16:0, 2-18:1), cell envelope, EC 3.1.1.5
   H2O + phosphatidylcholine (1-16:0, 2-18:1) → H+ + 1-acylglycerophosphocholine (16:0) + oleate  (cell envelope)
   Genes: PLB1
   Evidence: PMID 22345606

143. PC phospholipase B (1-16:1, 2-18:1), cell envelope, EC 3.1.1.5
   H2O + phosphatidylcholine (1-16:1, 2-18:1) → H+ + 1-acylglycerophosphocholine (16:1) + oleate  (cell envelope)
   Genes: PLB1
   Evidence: PMID 22345606

144. PC phospholipase B (1-18:0, 2-18:1), cell envelope, EC 3.1.1.5
   H2O + phosphatidylcholine (1-18:0, 2-18:1) → H+ + 1-acylglycerophosphocholine (18:0) + oleate  (cell envelope)
   Genes: PLB1
   Evidence: PMID 22345606

145. PC phospholipase B (1-18:1, 2-18:1), cell envelope, EC 3.1.1.5
   H2O + phosphatidylcholine (1-18:1, 2-18:1) → H+ + 1-acylglycerophosphocholine (18:1) + oleate  (cell envelope)
   Genes: PLB1
   Evidence: PMID 22345606

146. PE phospholipase B (1-16:0, 2-16:1), cell envelope, EC 3.1.1.5
   H2O + phosphatidylethanolamine (1-16:0, 2-16:1) → H+ + palmitoleate + 1-acylglycerophosphoethanolamine (16:0)  (cell envelope)
   Genes: PLB2 or PLB1
   Evidence: PMID 22345606

147. LPE phospholipase B (16:0), cell envelope, EC 3.1.1.5
   H2O + 1-acylglycerophosphoethanolamine (16:0) → H+ + palmitate + sn-glycero-3-phosphoethanolamine  (cell envelope)
   Genes: PLB2 or PLB1
   Evidence: PMID 22345606

148. PE phospholipase B (1-16:1, 2-16:1), cell envelope, EC 3.1.1.5
   H2O + phosphatidylethanolamine (1-16:1, 2-16:1) → H+ + palmitoleate + 1-acylglycerophosphoethanolamine (16:1)  (cell envelope)
   Genes: PLB2 or PLB1
   Evidence: PMID 22345606

149. LPE phospholipase B (16:1), cell envelope, EC 3.1.1.5
   H2O + 1-acylglycerophosphoethanolamine (16:1) → H+ + palmitoleate + sn-glycero-3-phosphoethanolamine  (cell envelope)
   Genes: PLB2 or PLB1
   Evidence: PMID 22345606

150. PE phospholipase B (1-18:0, 2-16:1), cell envelope, EC 3.1.1.5
   H2O + phosphatidylethanolamine (1-18:0, 2-16:1) → H+ + palmitoleate + 1-acylglycerophosphoethanolamine (18:0)  (cell envelope)
   Genes: PLB2 or PLB1
   Evidence: PMID 22345606

151. LPE phospholipase B (18:0), cell envelope, EC 3.1.1.5
   H2O + 1-acylglycerophosphoethanolamine (18:0) → H+ + stearate + sn-glycero-3-phosphoethanolamine  (cell envelope)
   Genes: PLB2 or PLB1
   Evidence: PMID 22345606

152. PE phospholipase B (1-18:1, 2-16:1), cell envelope, EC 3.1.1.5
   H2O + phosphatidylethanolamine (1-18:1, 2-16:1) → H+ + palmitoleate + 1-acylglycerophosphoethanolamine (18:1)  (cell envelope)
   Genes: PLB2 or PLB1
   Evidence: PMID 22345606

153. LPE phospholipase B (18:1), cell envelope, EC 3.1.1.5
   H2O + 1-acylglycerophosphoethanolamine (18:1) → H+ + oleate + sn-glycero-3-phosphoethanolamine  (cell envelope)
   Genes: PLB2 or PLB1
   Evidence: PMID 22345606

154. PE phospholipase B (1-16:0, 2-18:1), cell envelope, EC 3.1.1.5
   H2O + phosphatidylethanolamine (1-16:0, 2-18:1) → H+ + oleate + 1-acylglycerophosphoethanolamine (16:0)  (cell envelope)
   Genes: PLB2 or PLB1
   Evidence: PMID 22345606

155. PE phospholipase B (1-16:1, 2-18:1), cell envelope, EC 3.1.1.5
   H2O + phosphatidylethanolamine (1-16:1, 2-18:1) → H+ + oleate + 1-acylglycerophosphoethanolamine (16:1)  (cell envelope)
   Genes: PLB2 or PLB1
   Evidence: PMID 22345606

156. PE phospholipase B (1-18:0, 2-18:1), cell envelope, EC 3.1.1.5
   H2O + phosphatidylethanolamine (1-18:0, 2-18:1) → H+ + oleate + 1-acylglycerophosphoethanolamine (18:0)  (cell envelope)
   Genes: PLB2 or PLB1
   Evidence: PMID 22345606

157. PE phospholipase B (1-18:1, 2-18:1), cell envelope, EC 3.1.1.5
   H2O + phosphatidylethanolamine (1-18:1, 2-18:1) → H+ + oleate + 1-acylglycerophosphoethanolamine (18:1)  (cell envelope)
   Genes: PLB2 or PLB1
   Evidence: PMID 22345606

158. PS phospholipase B (1-16:0, 2-16:1), cell envelope, EC 3.1.1.5
   H2O + phosphatidyl-L-serine (1-16:0, 2-16:1) → H+ + palmitoleate + 1-acylglycerophosphoserine (16:0)  (cell envelope)
   Genes: PLB2 or PLB3
   Evidence: PMID 22345606

159. LPS phospholipase B (16:0), cell envelope, EC 3.1.1.5
   H2O + 1-acylglycerophosphoserine (16:0) → H+ + palmitate + sn-glycero-3-phosphoserine  (cell envelope)
   Genes: PLB2 or PLB3
   Evidence: PMID 22345606

160. PS phospholipase B (1-16:1, 2-16:1), cell envelope, EC 3.1.1.5
   H2O + phosphatidyl-L-serine (1-16:1, 2-16:1) → H+ + palmitoleate + 1-acylglycerophosphoserine (16:1)  (cell envelope)
   Genes: PLB2 or PLB3
   Evidence: PMID 22345606

161. LPS phospholipase B (16:1), cell envelope, EC 3.1.1.5
   H2O + 1-acylglycerophosphoserine (16:1) → H+ + palmitoleate + sn-glycero-3-phosphoserine  (cell envelope)
   Genes: PLB2 or PLB3
   Evidence: PMID 22345606

162. PS phospholipase B (1-18:0, 2-16:1), cell envelope, EC 3.1.1.5
   H2O + phosphatidyl-L-serine (1-18:0, 2-16:1) → H+ + palmitoleate + 1-acylglycerophosphoserine (18:0)  (cell envelope)
   Genes: PLB2 or PLB3
   Evidence: PMID 22345606

163. LPS phospholipase B (18:0), cell envelope, EC 3.1.1.5
   H2O + 1-acylglycerophosphoserine (18:0) → H+ + stearate + sn-glycero-3-phosphoserine  (cell envelope)
   Genes: PLB2 or PLB3
   Evidence: PMID 22345606

164. PS phospholipase B (1-18:1, 2-16:1), cell envelope, EC 3.1.1.5
   H2O + phosphatidyl-L-serine (1-18:1, 2-16:1) → H+ + palmitoleate + 1-acylglycerophosphoserine (18:1)  (cell envelope)
   Genes: PLB2 or PLB3
   Evidence: PMID 22345606

165. LPS phospholipase B (18:1), cell envelope, EC 3.1.1.5
   H2O + 1-acylglycerophosphoserine (18:1) → H+ + oleate + sn-glycero-3-phosphoserine  (cell envelope)
   Genes: PLB2 or PLB3
   Evidence: PMID 22345606

166. PS phospholipase B (1-16:0, 2-18:1), cell envelope, EC 3.1.1.5
   H2O + phosphatidyl-L-serine (1-16:0, 2-18:1) → H+ + oleate + 1-acylglycerophosphoserine (16:0)  (cell envelope)
   Genes: PLB2 or PLB3
   Evidence: PMID 22345606

167. PS phospholipase B (1-16:1, 2-18:1), cell envelope, EC 3.1.1.5
   H2O + phosphatidyl-L-serine (1-16:1, 2-18:1) → H+ + oleate + 1-acylglycerophosphoserine (16:1)  (cell envelope)
   Genes: PLB2 or PLB3
   Evidence: PMID 22345606

168. PS phospholipase B (1-18:0, 2-18:1), cell envelope, EC 3.1.1.5
   H2O + phosphatidyl-L-serine (1-18:0, 2-18:1) → H+ + oleate + 1-acylglycerophosphoserine (18:0)  (cell envelope)
   Genes: PLB2 or PLB3
   Evidence: PMID 22345606

169. PS phospholipase B (1-18:1, 2-18:1), cell envelope, EC 3.1.1.5
   H2O + phosphatidyl-L-serine (1-18:1, 2-18:1) → H+ + oleate + 1-acylglycerophosphoserine (18:1)  (cell envelope)
   Genes: PLB2 or PLB3
   Evidence: PMID 22345606

170. PI phospholipase B (1-16:0, 2-16:1), cell envelope, EC 3.1.1.5
   1-phosphatidyl-1D-myo-inositol (1-16:0, 2-16:1) + H2O → H+ + palmitoleate + 1-acylglycerophosphoinositol (16:0)  (cell envelope)
   Genes: PLB3
   Evidence: PMID 22345606

171. LPI phospholipase B (16:0), cell envelope, EC 3.1.1.5
   H2O + 1-acylglycerophosphoinositol (16:0) → 2 H+ + palmitate + 1-(sn-glycero-3-phospho)-1D-myo-inositol  (cell envelope)
   Genes: PLB3
   Evidence: PMID 22345606
   Note: model.S(600,1752) curated (PR #222)

172. PI phospholipase B (1-16:1, 2-16:1), cell envelope, EC 3.1.1.5
   1-phosphatidyl-1D-myo-inositol (1-16:1, 2-16:1) + H2O → H+ + palmitoleate + 1-acylglycerophosphoinositol (16:1)  (cell envelope)
   Genes: PLB3
   Evidence: PMID 22345606

173. LPI phospholipase B (16:1), cell envelope, EC 3.1.1.5
   H2O + 1-acylglycerophosphoinositol (16:1) → 2 H+ + palmitoleate + 1-(sn-glycero-3-phospho)-1D-myo-inositol  (cell envelope)
   Genes: PLB3
   Evidence: PMID 22345606
   Note: model.S(600,1753) curated (PR #222)

174. PI phospholipase B (1-18:0, 2-16:1), cell envelope, EC 3.1.1.5
   1-phosphatidyl-1D-myo-inositol (1-18:0, 2-16:1) + H2O → H+ + palmitoleate + 1-acylglycerophosphoinositol (18:0)  (cell envelope)
   Genes: PLB3
   Evidence: PMID 22345606

175. LPI phospholipase B (18:0), cell envelope, EC 3.1.1.5
   H2O + 1-acylglycerophosphoinositol (18:0) → 2 H+ + stearate + 1-(sn-glycero-3-phospho)-1D-myo-inositol  (cell envelope)
   Genes: PLB3
   Evidence: PMID 22345606
   Note: model.S(600,1754) curated (PR #222)

176. PI phospholipase B (1-18:1, 2-16:1), cell envelope, EC 3.1.1.5
   1-phosphatidyl-1D-myo-inositol (1-18:1, 2-16:1) + H2O → H+ + palmitoleate + 1-acylglycerophosphoinositol (18:1)  (cell envelope)
   Genes: PLB3
   Evidence: PMID 22345606

177. LPI phospholipase B (18:1), cell envelope, EC 3.1.1.5
   H2O + 1-acylglycerophosphoinositol (18:1) → 2 H+ + oleate + 1-(sn-glycero-3-phospho)-1D-myo-inositol  (cell envelope)
   Genes: PLB3
   Evidence: PMID 22345606
   Note: model.S(600,1755) curated (PR #222)

178. PI phospholipase B (1-16:0, 2-18:1), cell envelope, EC 3.1.1.5
   1-phosphatidyl-1D-myo-inositol (1-16:0, 2-18:1) + H2O → H+ + oleate + 1-acylglycerophosphoinositol (16:0)  (cell envelope)
   Genes: PLB3
   Evidence: PMID 22345606

179. PI phospholipase B (1-16:1, 2-18:1), cell envelope, EC 3.1.1.5
   1-phosphatidyl-1D-myo-inositol (1-16:1, 2-18:1) + H2O → H+ + oleate + 1-acylglycerophosphoinositol (16:1)  (cell envelope)
   Genes: PLB3
   Evidence: PMID 22345606

180. PI phospholipase B (1-18:0, 2-18:1), cell envelope, EC 3.1.1.5
   1-phosphatidyl-1D-myo-inositol (1-18:0, 2-18:1) + H2O → H+ + oleate + 1-acylglycerophosphoinositol (18:0)  (cell envelope)
   Genes: PLB3
   Evidence: PMID 22345606

181. PI phospholipase B (1-18:1, 2-18:1), cell envelope, EC 3.1.1.5
   1-phosphatidyl-1D-myo-inositol (1-18:1, 2-18:1) + H2O → H+ + oleate + 1-acylglycerophosphoinositol (18:1)  (cell envelope)
   Genes: PLB3
   Evidence: PMID 22345606

182. PC phospholipase D (1-16:0, 2-16:1), cell envelope, EC 3.1.4.4
   H+ + phosphatidylcholine (1-16:0, 2-16:1) + H2O → choline + phosphatidate (1-16:0, 2-16:1)  (cell envelope)
   Genes: SPO14
   Evidence: PMID 22345606
   Note: model.S(600,1778) curated (PR #222)

183. PC phospholipase D (1-16:1, 2-16:1), cell envelope, EC 3.1.4.4
   H+ + H2O + phosphatidylcholine (1-16:1, 2-16:1) → choline + phosphatidate (1-16:1, 2-16:1)  (cell envelope)
   Genes: SPO14
   Evidence: PMID 22345606
   Note: model.S(600,1779) curated (PR #222)

184. PC phospholipase D (1-18:0, 2-16:1), cell envelope, EC 3.1.4.4
   H+ + H2O + phosphatidylcholine (1-18:0, 2-16:1) → choline + phosphatidate (1-18:0, 2-16:1)  (cell envelope)
   Genes: SPO14
   Evidence: PMID 22345606
   Note: model.S(600,1780) curated (PR #222)

185. PC phospholipase D (1-18:1, 2-16:1), cell envelope, EC 3.1.4.4
   H+ + H2O + phosphatidylcholine (1-18:1, 2-16:1) → choline + phosphatidate (1-18:1, 2-16:1)  (cell envelope)
   Genes: SPO14
   Evidence: PMID 22345606
   Note: model.S(600,1781) curated (PR #222)

186. PC phospholipase D (1-16:0, 2-18:1), cell envelope, EC 3.1.4.4
   H+ + H2O + phosphatidylcholine (1-16:0, 2-18:1) → choline + phosphatidate (1-16:0, 2-18:1)  (cell envelope)
   Genes: SPO14
   Evidence: PMID 22345606
   Note: model.S(600,1782) curated (PR #222)

187. PC phospholipase D (1-16:1, 2-18:1), cell envelope, EC 3.1.4.4
   H+ + H2O + phosphatidylcholine (1-16:1, 2-18:1) → choline + phosphatidate (1-16:1, 2-18:1)  (cell envelope)
   Genes: SPO14
   Evidence: PMID 22345606
   Note: model.S(600,1783) curated (PR #222)

188. PC phospholipase D (1-18:0, 2-18:1), cell envelope, EC 3.1.4.4
   H+ + H2O + phosphatidylcholine (1-18:0, 2-18:1) → choline + phosphatidate (1-18:0, 2-18:1)  (cell envelope)
   Genes: SPO14
   Evidence: PMID 22345606
   Note: model.S(600,1784) curated (PR #222)

189. PC phospholipase D (1-18:1, 2-18:1), cell envelope, EC 3.1.4.4
   H+ + H2O + phosphatidylcholine (1-18:1, 2-18:1) → choline + phosphatidate (1-18:1, 2-18:1)  (cell envelope)
   Genes: SPO14
   Evidence: PMID 22345606
   Note: model.S(600,1785) curated (PR #222)

190. Putative esterase YMR210W (EC 3.1.1.-)
   H2O + 1-oleoyl-sn-glycerol → glycerol + H+ + oleate  (cytoplasm)
   Genes: MGL2
   Note: added after new annotation (PR #142)

191. glycerol-3-phosphate dehydrogenase (fad), EC 1.1.5.3
   FAD + glycerol 3-phosphate + H+ → dihydroxyacetone phosphate + FADH2  (mitochondrion)
   Genes: GUT2
   KEGG R00848; MetaNetX MNXR99875
   Note: model.S(606,384) curated (PR #222)

192. glycerol-3-phosphate dehydrogenase (NAD), EC 1.1.1.8
   dihydroxyacetone phosphate + H+ + NADH → glycerol 3-phosphate + NAD  (mitochondrion)
   Genes: GPD2
   KEGG R00842; MetaNetX MNXR99876

193. MLCL (2-16:1, 3-16:0, 4-16:1):PC (1-16:0, 2-16:1) acyltransferase, mitochondrial membrane, EC 2.3.1.23
   monolysocardiolipin (2-16:1, 3-16:0, 4-16:1) + phosphatidylcholine (1-16:0, 2-16:1) ⇌ cardiolipin (1-16:1, 2-16:1, 3-16:0, 4-16:1) + 1-acylglycerophosphocholine (16:0)  (mitochondrial membrane)
   Genes: TAZ1
   Evidence: PMID 22345606

194. MLCL (2-16:1, 3-16:0, 4-16:1):PC (1-16:1, 2-16:1) acyltransferase, mitochondrial membrane, EC 2.3.1.23
   monolysocardiolipin (2-16:1, 3-16:0, 4-16:1) + phosphatidylcholine (1-16:1, 2-16:1) ⇌ cardiolipin (1-16:1, 2-16:1, 3-16:0, 4-16:1) + 1-acylglycerophosphocholine (16:1)  (mitochondrial membrane)
   Genes: TAZ1
   Evidence: PMID 22345606

195. MLCL (2-16:1, 3-16:0, 4-16:1):PC (1-18:0, 2-16:1) acyltransferase, mitochondrial membrane, EC 2.3.1.23
   monolysocardiolipin (2-16:1, 3-16:0, 4-16:1) + phosphatidylcholine (1-18:0, 2-16:1) ⇌ cardiolipin (1-16:1, 2-16:1, 3-16:0, 4-16:1) + 1-acylglycerophosphocholine (18:0)  (mitochondrial membrane)
   Genes: TAZ1
   Evidence: PMID 22345606

196. MLCL (2-16:1, 3-16:0, 4-16:1):PC (1-18:1, 2-16:1) acyltransferase, mitochondrial membrane, EC 2.3.1.23
   monolysocardiolipin (2-16:1, 3-16:0, 4-16:1) + phosphatidylcholine (1-18:1, 2-16:1) ⇌ cardiolipin (1-16:1, 2-16:1, 3-16:0, 4-16:1) + 1-acylglycerophosphocholine (18:1)  (mitochondrial membrane)
   Genes: TAZ1
   Evidence: PMID 22345606

197. MLCL (2-16:1, 3-16:0, 4-16:1):PC (1-18:1, 2-18:1) acyltransferase, mitochondrial membrane, EC 2.3.1.23
   monolysocardiolipin (2-16:1, 3-16:0, 4-16:1) + phosphatidylcholine (1-18:1, 2-18:1) ⇌ cardiolipin (1-18:1, 2-16:1, 3-16:0, 4-16:1) + 1-acylglycerophosphocholine (18:1)  (mitochondrial membrane)
   Genes: TAZ1
   Evidence: PMID 22345606

198. MLCL (2-16:1, 3-16:0, 4-16:1):PC (1-16:0, 2-18:1) acyltransferase, mitochondrial membrane, EC 2.3.1.23
   monolysocardiolipin (2-16:1, 3-16:0, 4-16:1) + phosphatidylcholine (1-16:0, 2-18:1) ⇌ cardiolipin (1-18:1, 2-16:1, 3-16:0, 4-16:1) + 1-acylglycerophosphocholine (16:0)  (mitochondrial membrane)
   Genes: TAZ1
   Evidence: PMID 22345606

199. MLCL (2-16:1, 3-16:0, 4-16:1):PC (1-16:1, 2-18:1) acyltransferase, mitochondrial membrane, EC 2.3.1.23
   monolysocardiolipin (2-16:1, 3-16:0, 4-16:1) + phosphatidylcholine (1-16:1, 2-18:1) ⇌ cardiolipin (1-18:1, 2-16:1, 3-16:0, 4-16:1) + 1-acylglycerophosphocholine (16:1)  (mitochondrial membrane)
   Genes: TAZ1
   Evidence: PMID 22345606

200. MLCL (2-16:1, 3-16:0, 4-16:1):PC (1-18:0, 2-18:1) acyltransferase, mitochondrial membrane, EC 2.3.1.23
   monolysocardiolipin (2-16:1, 3-16:0, 4-16:1) + phosphatidylcholine (1-18:0, 2-18:1) ⇌ cardiolipin (1-18:1, 2-16:1, 3-16:0, 4-16:1) + 1-acylglycerophosphocholine (18:0)  (mitochondrial membrane)
   Genes: TAZ1
   Evidence: PMID 22345606

201. MLCL (2-16:1, 3-16:1, 4-16:1):PC (1-18:0, 2-16:1) acyltransferase, mitochondrial membrane, EC 2.3.1.23
   monolysocardiolipin (2-16:1, 3-16:1, 4-16:1) + phosphatidylcholine (1-18:0, 2-16:1) ⇌ cardiolipin (1-16:1, 2-16:1, 3-16:1, 4-16:1) + 1-acylglycerophosphocholine (18:0)  (mitochondrial membrane)
   Genes: TAZ1
   Evidence: PMID 22345606

202. MLCL (2-16:1, 3-16:1, 4-16:1):PC (1-16:0, 2-16:1) acyltransferase, mitochondrial membrane, EC 2.3.1.23
   monolysocardiolipin (2-16:1, 3-16:1, 4-16:1) + phosphatidylcholine (1-16:0, 2-16:1) ⇌ cardiolipin (1-16:1, 2-16:1, 3-16:1, 4-16:1) + 1-acylglycerophosphocholine (16:0)  (mitochondrial membrane)
   Genes: TAZ1
   Evidence: PMID 22345606

203. MLCL (2-16:1, 3-16:1, 4-16:1):PC (1-16:1, 2-16:1) acyltransferase, mitochondrial membrane, EC 2.3.1.23
   monolysocardiolipin (2-16:1, 3-16:1, 4-16:1) + phosphatidylcholine (1-16:1, 2-16:1) ⇌ cardiolipin (1-16:1, 2-16:1, 3-16:1, 4-16:1) + 1-acylglycerophosphocholine (16:1)  (mitochondrial membrane)
   Genes: TAZ1
   Evidence: PMID 22345606

204. MLCL (2-16:1, 3-16:1, 4-16:1):PC (1-18:1, 2-16:1) acyltransferase, mitochondrial membrane, EC 2.3.1.23
   monolysocardiolipin (2-16:1, 3-16:1, 4-16:1) + phosphatidylcholine (1-18:1, 2-16:1) ⇌ cardiolipin (1-16:1, 2-16:1, 3-16:1, 4-16:1) + 1-acylglycerophosphocholine (18:1)  (mitochondrial membrane)
   Genes: TAZ1
   Evidence: PMID 22345606

205. MLCL (1-16:1, 2-16:1, 4-16:1):PC (1-16:0, 2-16:1) acyltransferase, mitochondrial membrane, EC 2.3.1.23
   monolysocardiolipin (1-16:1, 2-16:1, 4-16:1) + phosphatidylcholine (1-16:0, 2-16:1) ⇌ cardiolipin (1-16:1, 2-16:1, 3-16:1, 4-16:1) + 1-acylglycerophosphocholine (16:0)  (mitochondrial membrane)
   Genes: TAZ1
   Evidence: PMID 22345606

206. MLCL (1-16:1, 2-16:1, 4-16:1):PC (1-16:1, 2-16:1) acyltransferase, mitochondrial membrane, EC 2.3.1.23
   monolysocardiolipin (1-16:1, 2-16:1, 4-16:1) + phosphatidylcholine (1-16:1, 2-16:1) ⇌ cardiolipin (1-16:1, 2-16:1, 3-16:1, 4-16:1) + 1-acylglycerophosphocholine (16:1)  (mitochondrial membrane)
   Genes: TAZ1
   Evidence: PMID 22345606

207. MLCL (1-16:1, 2-16:1, 4-16:1):PC (1-18:0, 2-16:1) acyltransferase, mitochondrial membrane, EC 2.3.1.23
   monolysocardiolipin (1-16:1, 2-16:1, 4-16:1) + phosphatidylcholine (1-18:0, 2-16:1) ⇌ cardiolipin (1-16:1, 2-16:1, 3-16:1, 4-16:1) + 1-acylglycerophosphocholine (18:0)  (mitochondrial membrane)
   Genes: TAZ1
   Evidence: PMID 22345606

208. MLCL (1-16:1, 2-16:1, 4-16:1):PC (1-18:1, 2-16:1) acyltransferase, mitochondrial membrane, EC 2.3.1.23
   monolysocardiolipin (1-16:1, 2-16:1, 4-16:1) + phosphatidylcholine (1-18:1, 2-16:1) ⇌ cardiolipin (1-16:1, 2-16:1, 3-16:1, 4-16:1) + 1-acylglycerophosphocholine (18:1)  (mitochondrial membrane)
   Genes: TAZ1
   Evidence: PMID 22345606

209. MLCL (2-16:1, 3-16:1, 4-16:1):PC (1-18:1, 2-18:1) acyltransferase, mitochondrial membrane, EC 2.3.1.23
   monolysocardiolipin (2-16:1, 3-16:1, 4-16:1) + phosphatidylcholine (1-18:1, 2-18:1) ⇌ cardiolipin (1-18:1, 2-16:1, 3-16:1, 4-16:1) + 1-acylglycerophosphocholine (18:1)  (mitochondrial membrane)
   Genes: TAZ1
   Evidence: PMID 22345606

210. MLCL (2-16:1, 3-16:1, 4-16:1):PC (1-16:0, 2-18:1) acyltransferase, mitochondrial membrane, EC 2.3.1.23
   monolysocardiolipin (2-16:1, 3-16:1, 4-16:1) + phosphatidylcholine (1-16:0, 2-18:1) ⇌ cardiolipin (1-18:1, 2-16:1, 3-16:1, 4-16:1) + 1-acylglycerophosphocholine (16:0)  (mitochondrial membrane)
   Genes: TAZ1
   Evidence: PMID 22345606

211. MLCL (2-16:1, 3-16:1, 4-16:1):PC (1-16:1, 2-18:1) acyltransferase, mitochondrial membrane, EC 2.3.1.23
   monolysocardiolipin (2-16:1, 3-16:1, 4-16:1) + phosphatidylcholine (1-16:1, 2-18:1) ⇌ cardiolipin (1-18:1, 2-16:1, 3-16:1, 4-16:1) + 1-acylglycerophosphocholine (16:1)  (mitochondrial membrane)
   Genes: TAZ1
   Evidence: PMID 22345606

212. MLCL (2-16:1, 3-16:1, 4-16:1):PC (1-18:0, 2-18:1) acyltransferase, mitochondrial membrane, EC 2.3.1.23
   monolysocardiolipin (2-16:1, 3-16:1, 4-16:1) + phosphatidylcholine (1-18:0, 2-18:1) ⇌ cardiolipin (1-18:1, 2-16:1, 3-16:1, 4-16:1) + 1-acylglycerophosphocholine (18:0)  (mitochondrial membrane)
   Genes: TAZ1
   Evidence: PMID 22345606

213. MLCL (1-18:1, 2-16:1, 4-16:1):PC (1-16:0, 2-16:1) acyltransferase, mitochondrial membrane, EC 2.3.1.23
   monolysocardiolipin (1-18:1, 2-16:1, 4-16:1) + phosphatidylcholine (1-16:0, 2-16:1) ⇌ cardiolipin (1-18:1, 2-16:1, 3-16:1, 4-16:1) + 1-acylglycerophosphocholine (16:0)  (mitochondrial membrane)
   Genes: TAZ1
   Evidence: PMID 22345606

214. MLCL (1-18:1, 2-16:1, 4-16:1):PC (1-16:1, 2-16:1) acyltransferase, mitochondrial membrane, EC 2.3.1.23
   monolysocardiolipin (1-18:1, 2-16:1, 4-16:1) + phosphatidylcholine (1-16:1, 2-16:1) ⇌ cardiolipin (1-18:1, 2-16:1, 3-16:1, 4-16:1) + 1-acylglycerophosphocholine (16:1)  (mitochondrial membrane)
   Genes: TAZ1
   Evidence: PMID 22345606

215. MLCL (1-18:1, 2-16:1, 4-16:1):PC (1-18:0, 2-16:1) acyltransferase, mitochondrial membrane, EC 2.3.1.23
   monolysocardiolipin (1-18:1, 2-16:1, 4-16:1) + phosphatidylcholine (1-18:0, 2-16:1) ⇌ cardiolipin (1-18:1, 2-16:1, 3-16:1, 4-16:1) + 1-acylglycerophosphocholine (18:0)  (mitochondrial membrane)
   Genes: TAZ1
   Evidence: PMID 22345606

216. MLCL (1-18:1, 2-16:1, 4-16:1):PC (1-18:1, 2-16:1) acyltransferase, mitochondrial membrane, EC 2.3.1.23
   monolysocardiolipin (1-18:1, 2-16:1, 4-16:1) + phosphatidylcholine (1-18:1, 2-16:1) ⇌ cardiolipin (1-18:1, 2-16:1, 3-16:1, 4-16:1) + 1-acylglycerophosphocholine (18:1)  (mitochondrial membrane)
   Genes: TAZ1
   Evidence: PMID 22345606

217. MLCL (2-16:1, 3-18:0, 4-16:1):PC (1-18:1, 2-16:1) acyltransferase, mitochondrial membrane, EC 2.3.1.23
   monolysocardiolipin (2-16:1, 3-18:0, 4-16:1) + phosphatidylcholine (1-18:1, 2-16:1) ⇌ cardiolipin (1-16:1, 2-16:1, 3-18:0, 4-16:1) + 1-acylglycerophosphocholine (18:1)  (mitochondrial membrane)
   Genes: TAZ1
   Evidence: PMID 22345606

218. MLCL (2-16:1, 3-18:0, 4-16:1):PC (1-16:0, 2-16:1) acyltransferase, mitochondrial membrane, EC 2.3.1.23
   monolysocardiolipin (2-16:1, 3-18:0, 4-16:1) + phosphatidylcholine (1-16:0, 2-16:1) ⇌ cardiolipin (1-16:1, 2-16:1, 3-18:0, 4-16:1) + 1-acylglycerophosphocholine (16:0)  (mitochondrial membrane)
   Genes: TAZ1
   Evidence: PMID 22345606

Subsystem: Glycerophospholipid metabolism